iCN718 strain model 497978.4: Phenylalanine metabolism
Organism: Acinetobacter baumannii strain 497978.4
11 reactions and 27 genes.

reaction | equation | compartment | EC | gene rule | PMID
Phenylalanine transaminase | 2-Oxoglutarate + L-Phenylalanine <=> L-Glutamate + Phenylpyruvate | cytosol | 2.6.1.1, 2.6.1.5, 2.6.1.57 | ABAYE0951 or ABAYE3130 or ABAYE3795 | -
Phenylpyruvate:oxygen oxidoreductase (hydroxylating,decarboxylating) | O2 + Phenylpyruvate => 2-Hydroxyphenylacetate + CO2 | cytosol | 1.13.11.27 | ABAYE0064 | -
FLAVO3 | 2-Hydroxyphenylacetate <=> 3-4-Dihydroxyphenylacetate | cytosol | - | ABAYE0129 or ABAYE0435 or ABAYE2606 or ABAYE2614 | -
N-Benzoylglycine amidohydrolase | N-Benzoylglycine + H2O <=> Benzoate + Glycine | cytosol | 3.5.1.32 | ABAYE3086 | -
GCN5 | CoA + Phenylacetylglycine <=> Glycine + Phenylacetyl-CoA | cytosol | - | ABAYE0497 or ABAYE0625 or ABAYE1513 or ABAYE1675 or ABAYE1715 or ABAYE2153 or ABAYE2367 or ABAYE2457 or ABAYE2483 or ABAYE3572 or ABAYE3588 or ABAYE3697 | -
Phenylacetate-CoA ligase | ATP C10H12N5O13P3 + CoA + Phenylacetic acid <=> AMP C10H12N5O7P + Phenylacetyl-CoA + Diphosphate | cytosol | 6.2.1.30 | ABAYE2366 | -
AOP | L-Phenylalanine <=> 2 Phenylacetamide C8H9NO | cytosol | - | ABAYE0619 | -
Amidase | H2O + 2 Phenylacetamide C8H9NO <=> Ammonium + Phenylacetic acid | cytosol | 3.5.1.11, 3.5.1.4 | ABAYE1700 or ABAYE2422 | -
Aldehyde dehydrogenase (phenylacetaldehyde, NAD) | H2O + NAD+ + Phenylacetaldehyde <=> 2 H+ + NADH + Phenylacetic acid | cytosol | 1.2.1.39, 1.2.1.5 | ABAYE1712 | -
CAOPTT | O2 + Phenethylamine <=> Hydrogen peroxide + Ammonium + Phenylacetaldehyde | cytosol | - | tynA [ABAYE1710] | -
D Amino acid dehydrogenase  phe D | FAD + H2O + D-phenylalanine => FADH2 + Ammonium + Phenylpyruvate | cytosol | - | - | -